GEM_lactis_MG1363 (pcLactis), a genome-scale metabolic model of Lactococcus cremoris subsp. cremoris MG1363: subsystems with one or two reactions

Alanine metabolism
1. alanine racemase (ALAR), EC 5.1.1.1
   L_Alanine ⇌ D_Alanine  (cytosol)
   Genes: alr
2. L alanine transaminase (ALATA_L), EC 2.6.1.2
   2_Oxoglutarate + L_Alanine ⇌ L_Glutamate + Pyruvate  (cytosol)
   Genes: aspC

Leucine biosynthesis
1. 3 isopropylmalate dehydratase (IPPMIa), EC 4.2.1.33
   3 Carboxy 2 hydroxy 4 methylpentanoate ⇌ H2O + 2_Isopropylmaleate  (cytosol)
   Genes: leuC and leuD
2. 2 isopropylmalate hydratase (IPPMIb), EC 4.2.1.33
   H2O + 2_Isopropylmaleate ⇌ 3 Carboxy 3 hydroxy 4 methylpentanoate  (cytosol)
   Genes: leuC and leuD

Antibiotic resistance
1. 2-Methyl-4-amino-5-hydroxymethylpyrimidine diphosphatase (2MAHMP)
   H2O + 2-Methyl-4-amino-5-hydroxymethylpyrimidine diphosphate → Phosphate + H + 4-Amino-2-methyl-5-phosphomethylpyrimidine  (cytosol)
   Genes: llmg_0765

Valine leucine and isoleucine degradation
1. 3 hydroxyisobutyrate dehydrogenase (HIBD)
   3 Hydroxy 2 methylpropanoate + Nicotinamide adenine dinucleotide → 2 Methyl 3 oxopropanoate + H + Nicotinamide adenine dinucleotide reduced  (cytosol)
   Genes: ywjF